Cardiolipin Biosynthesis CL(18:0/18:2(9Z,12Z)/18:3(6Z,9Z,12Z)/20:1(13Z)) (SMP0081409, PW082425)

Organism: Arabidopsis thaliana
Category: Metabolite Pathway / Metabolic

Description
Cardiolipin (CL) is an important component of the inner mitochondrial membrane, and it is essential for the optimal function of numerous enzymes that are involved in mitochondrial energy metabolism (Wikipedia). Cardiolipin biosynthesis occurs mainly in the mitochondria. All membrane-localized enzymes are coloured dark green in the image. First, dihydroxyacetone phosphate (or glycerone phosphate) from glycolysis is used by the chloroplastic enzyme glycerol-3-phosphate dehydrogenase [NAD(+)] to synthesize sn-glycerol 3-phosphate. Second, the mitochondrial enzyme glycerol-3-phosphate acyltransferase esterifies an acyl-group to the sn-1 position of sn-glycerol 3-phosphate to form 1-acyl-sn-glycerol 3-phosphate (lysophosphatidic acid or LPA). Third, the enzyme 1-acyl-sn-glycerol-3-phosphate acyltransferase converts LPA into phosphatidic acid (PA or 1,2-diacyl-sn-glycerol 3-phosphate) by esterifying an acyl-group to the sn-2 position of the glycerol backbone. PA is then transferred to the inner mitochondrial membrane to continue cardiolipin synthesis. Fourth, magnesium-dependent phosphatidate cytidylyltransferase catalyzes the conversion of PA into CDP-diacylglycerol. Fifth, CDP-diacylglycerol--glycerol-3-phosphate 3-phosphatidyltransferase synthesizes phosphatidylglycerophosphate (PGP). Sixth, phosphatidylglycerophosphatase and protein-tyrosine phosphatase dephosphorylates PGP to form phosphatidylglycerol (PG). Last, cardiolipin synthase catalyzes the synthesis of cardiolipin by transferring a phosphatidyl group from a second CDP-diacylglycerol to PG. It requires a divalent metal cation cofactor.

Proteins
Cardiolipin synthase (CMP-forming), mitochondrial (CLS, Q93YW7); Phosphatidate cytidylyltransferase 1 (CDS1, O04928); 1-acyl-sn-glycerol-3-phosphate acyltransferase 3 (LPAT3, Q9SYC8); Putative dual specificity protein phosphatase DSP8 (AT2G35680, Q9ZQP1); glycerol-3-phosphate acyltransferase 1 (GPAT1, Q9SHJ5); CDP-diacylglycerol--glycerol-3-phosphate 3-phosphatidyltransferase 1, chloroplastic (PGP1, O80952); Glycerol-3-phosphate dehydrogenase [NAD(+)] 1, chloroplastic (DHAPRD, Q9SCX9)

Metabolites
CDP-DG(18:0/18:2(9Z,12Z)); CDP-DG(18:3(6Z,9Z,12Z)/20:1(13Z)); CL(18:0/18:2(9Z,12Z)/18:3(6Z,9Z,12Z)/20:1(13Z)); Coenzyme A; Cytidine monophosphate; Cytidine triphosphate; Dihydroxyacetone phosphate; Glycerol 3-phosphate; Hydrogen Ion; LPA(18:0/0:0); Linoleoyl-CoA; NAD; NADH; PA(18:0/18:2(9Z,12Z)); PG(18:0/18:2(9Z,12Z)); PGP(18:0/18:2(9Z,12Z)); Phosphate; Pyrophosphate; Stearoyl-CoA; Water

Reactions
1. NADH + Dihydroxyacetone phosphate + Hydrogen Ion => NAD + Glycerol 3-phosphate; catalyst: Glycerol-3-phosphate dehydrogenase [NAD(+)], chloroplastic (DHAPRD)
2. Stearoyl-CoA + Glycerol 3-phosphate => Coenzyme A + LPA(18:0/0:0); catalyst: glycerol-3-phosphate acyltransferase 1 (GPAT1)
3. Linoleoyl-CoA + LPA(18:0/0:0) => Coenzyme A + PA(18:0/18:2(9Z,12Z)); catalyst: 1-acyl-sn-glycerol-3-phosphate acyltransferase 3 (LPAT3)
4. Transport: PA(18:0/18:2(9Z,12Z)) [Mitochondrial Outer Membrane] => PA(18:0/18:2(9Z,12Z)) [Mitochondrial Inner Membrane]
5. Cytidine triphosphate + PA(18:0/18:2(9Z,12Z)) => CDP-DG(18:0/18:2(9Z,12Z)) + Pyrophosphate; catalyst: Phosphatidate cytidylyltransferase 1 (CDS1); EC 2.7.7.41
6. CDP-DG(18:0/18:2(9Z,12Z)) + Glycerol 3-phosphate => Cytidine monophosphate + PGP(18:0/18:2(9Z,12Z)); catalyst: CDP-diacylglycerol--glycerol-3-phosphate 3-phosphatidyltransferase 1, chloroplastic (PGP1); EC 2.7.8.5
7. Water + PGP(18:0/18:2(9Z,12Z)) => PG(18:0/18:2(9Z,12Z)) + Phosphate; catalyst: Putative dual specificity protein phosphatase DSP8 (AT2G35680)
8. PG(18:0/18:2(9Z,12Z)) + CDP-DG(18:3(6Z,9Z,12Z)/20:1(13Z)) => Cytidine monophosphate + CL(18:0/18:2(9Z,12Z)/18:3(6Z,9Z,12Z)/20:1(13Z)); catalyst: Cardiolipin synthase (CMP-forming), mitochondrial (CLS)

Linked pathways
Glycolysis via Dihydroxyacetone phosphate

References
PMID 22409430, PMID 22303259, PMID 9628582, PMID 27862469, PMID 14593172, PMID 12897259, PMID 11130712, PMID 14993207, PMID 9085581, PMID 12068104, PMID 10617197